One subsystem of blankName (saracardoso/Metabolic_Models), a genome-scale metabolic model of Homo sapiens: 455 reactions and 65 genes (part 1 of 3).

- ocosatetraenoylcarnitine [cytosol] <-> ocosatetraenoylcarnitine [mitochondria]. Transport into the Mitochondria (Carnitine), encoded by SLC25A20.
- H2O + NAD+ + 2(S)-pristanal -> 2 H+ + NADH + pristanic acid in the cytosol. Aldehyde Dehydrogenase (Pristanal, NAD), encoded by ALDH3A2. PMID 11591435, 8528251.
- ATP + CoA + pristanic acid -> AMP + PPi + Pristanoyl Coenzyme A in the cytosol. Fatty-Acid- Coenzyme A Ligase (EC 6.2.1.3), encoded by SLC27A2. PMID 11591435.
- eicosanoylcarnitine [cytosol] <-> eicosanoylcarnitine [mitochondria]. Transport into the Mitochondria (Carnitine), encoded by SLC25A20.
- L-palmitoylcarnitine [cytosol] <-> L-palmitoylcarnitine [mitochondria]. C160 Transport into the Mitochondria, encoded by SLC25A20. PMID 14598172.
- palmitoleoyl-carnitine [cytosol] <-> palmitoleoyl-carnitine [mitochondria]. C161 Transport into the Mitochondria (EC 2.3.1.21), encoded by SLC25A20.
- stearoylcarnitine [cytosol] <-> stearoylcarnitine [mitochondria]. C180 Transport into the Mitochondria, encoded by SLC25A20. PMID 14598172.
- arachidonyl-carnitine [cytosol] <-> arachidonyl-carnitine [mitochondria]. Arachidonic Acid Transport into the Mitochondria, encoded by SLC25A20. PMID 14598172.
- docosahexaenoylcarnitine [cytosol] -> docosahexaenoylcarnitine [mitochondria]. C226 Transport into the Mitochondria, no gene assigned. PMID 14598172. Closed in the default model.
- (7Z,10Z,13Z,16Z,19Z)-docosapentaenoylcarnitine [cytosol] <-> (7Z,10Z,13Z,16Z,19Z)-docosapentaenoylcarnitine [mitochondria]. Transport into the Mitochondria (Carnitine), encoded by SLC25A20.
- (4Z,7Z,10Z,13Z,16Z)-docosapentaenoylcarnitine [cytosol] <-> (4Z,7Z,10Z,13Z,16Z)-docosapentaenoylcarnitine [mitochondria]. Transport into the Mitochondria (Carnitine) (EC 3.5.4.12), encoded by SLC25A20.
- eicosatrienoylcarnitine [cytosol] <-> eicosatrienoylcarnitine [mitochondria]. Transport into the Mitochondria (Carnitine), encoded by SLC25A20.
- 2,6-dimethylheptanoyl-carnitine [cytosol] <-> 2,6-dimethylheptanoyl-carnitine [mitochondria]. Transport of 2, 6 Dimethylheptanoyl Carnitine, Mitochondrial (EC 2.5.1.1), no gene assigned.
- 4,8-dimethylnonanoylcarnitine [cytosol] -> 4,8-dimethylnonanoylcarnitine [mitochondria]. 4, 8 Dimethylnonanoyl Carnitine Transport, Mitochondrial (EC 2.3.1.21), no gene assigned. PMID 9299016, 9819701. Closed in the default model.
- (8Z,11Z,14Z,17Z)-eicosatetraenoylcarnitine [cytosol] <-> (8Z,11Z,14Z,17Z)-eicosatetraenoylcarnitine [mitochondria]. Transport of 8Z,11Z,14Z,17Z-Eicosatetraenoylcarnitine, Mitochondrial, encoded by SLC25A20.
- ATP + CoA + elaidate <-> (2E)-octadecenoyl-CoA + AMP + PPi in the cytosol. Fatty-Acid- Coenzyme A Ligase (EC 6.2.1.3), encoded by ACSL1. PMID 15292367.
- (2E)-octadecenoyl-CoA + L-carnitine <-> (9E)-octadecenoylcarnitine + CoA in the cytosol. Carnitine O-Palmitoyltransferase (EC 2.3.1.21), encoded by CPT1A or CPT1C or CPT1B.
- (9E)-octadecenoylcarnitine [cytosol] <-> (9E)-octadecenoylcarnitine [mitochondria]. Transport of (9E)-Octadecenoylcarnitine, Mitochondrial (EC 2.3.1.21), encoded by SLC25A20.
- (9E)-octadecenoylcarnitine + CoA <-> (2E)-octadecenoyl-CoA + L-carnitine in the mitochondria. Carnitine Transferase (EC 2.6.1.1), encoded by CPT2.
- (2E)-octadecenoyl-CoA + 5 CoA + 4 FAD + 5 H2O + 5 NAD+ -> 5 acetyl-CoA + 4 FADH2 + 5 H+ + 5 NADH + octanoyl-CoA in the mitochondria. Beta Oxidation Fatty Acid (EC 4.2.1.74), encoded by ACADM or ACADS.
- CoA + 3-Oxo-Cis-8-Tetradecenoyl Coenzyme A <-> acetyl-CoA + Cis-6-Dodecenoyl Coenzyme A in the mitochondria. Acetyl Coenzyme A C-Acyltransferase (EC 2.3.1.16), encoded by HADHA or HADHB or ACAA2. PMID 10407780, 7775433.
- O2 + Cis-6-Dodecenoyl Coenzyme A -> H2O2 + trans,cis-lauro-2,6-dienoyl-CoA in the mitochondria. Acyl Coenzyme A Oxidase (EC 1.3.3.6), encoded by ACOX1. PMID 11356164, 7775433.
- 3 CoA + 3 FAD + 3 H2O + 3 NAD+ + octanoyl-CoA -> 4 acetyl-CoA + 3 FADH2 + 3 H+ + 3 NADH in the mitochondria. Beta Oxidation of Med/Long Chain Fatty Acid (EC 1.3.99.3), encoded by ACADM or ACADS. PMID 2565344, 3035565.
- NADP+ + octanoyl-CoA -> (2E)-octenoyl-CoA + H+ + NADPH in the mitochondria. Trans-Oct-2-Enoyl Coenzyme A Reductase (EC 1.3.1.38), encoded by PECR or MECR. PMID 12654921. Closed in the default model.
- octanoyl-CoA + ubiquinone -> (2E)-octenoyl-CoA + ubiquinol in the mitochondria. Acyl-CoA Oxidase (EC 1.3.3.6), encoded by ACOX3 or ACOX1. PMID 17603022, 1774065, 3597357, 6240978, 7876265.
- CoA + FAD + H2O + NAD+ + octanoyl-CoA -> acetyl-CoA + FADH2 + H+ + hexanoyl-CoA + NADH in the mitochondria. Fatty Acid Beta Oxidation (C8->C6), Mitochondrial, encoded by ACADM and ECHS1 and HADH and ACAA2. PMID 20195903, 20490924, 17143551.
- hexanoyl-CoA + ubiquinone -> (2E)-hexenoyl-CoA + ubiquinol in the mitochondria. Acyl-CoA Oxidase (EC 1.3.3.6), encoded by ACOX3 or ACOX1. PMID 17603022, 1774065, 3597357, 6240978, 7876265.
- (2E)-hexenoyl-CoA + H+ + NADPH -> hexanoyl-CoA + NADP+ in the mitochondria. Trans-Hex-2-Enoyl Coenzyme A Reductase (EC 1.3.1.38), encoded by PECR or MECR. PMID 12654921. Closed in the default model.
- CoA + FAD + H2O + hexanoyl-CoA + NAD+ -> acetyl-CoA + butyryl-CoA + FADH2 + H+ + NADH in the mitochondria. Fatty Acid Beta Oxidation (C6->C4), Mitochondrial, encoded by ACADM and ECHS1 and HADH and ACAA2. PMID 20195903, 20490924, 17143551.
- butyryl-CoA + CoA + FAD + H2O + NAD+ -> 2 acetyl-CoA + FADH2 + H+ + NADH in the mitochondria. Fatty Acid Beta Oxidation (C4->C2), Mitochondrial, encoded by ACADS and ECHS1 and HADH and ACAA2. PMID 20195903, 20490924, 17143551. Closed in the default model.
- H2O + hexanoyl-CoA -> CoA + H+ + Hexanoate (N-C6:0) in the mitochondria. Acyl-Coenzyme A Hydrolase, Mitochondrial, no gene assigned. Closed in the default model.
- (2E)-hexenoyl-CoA + CoA + H2O + NAD+ -> acetyl-CoA + butyryl-CoA + H+ + NADH in the mitochondria. Fatty Acid Beta Oxidation (C6:1->C4:0), Mitochondrial, encoded by ECHS1 and HADH and ACAA2. PMID 20195903, 20490924, 17143551.
- CoA + hexadecenoylcarnitine(9) <-> (2E)-hexadecenoyl-CoA + L-carnitine in the mitochondria. C161 Transport into the Mitochondria (EC 2.3.1.21), encoded by CPT2.
- (2E)-hexadecenoyl-CoA + 4 CoA + 3 FAD + 4 H2O + 4 NAD+ -> 4 acetyl-CoA + 3 FADH2 + 4 H+ + 4 NADH + octanoyl-CoA in the mitochondria. Beta Oxidation Fatty Acid (EC 4.2.1.74), encoded by ACADM or ACADS.
- NADP+ + palmitoyl-CoA <-> (2E)-hexadecenoyl-CoA + H+ + NADPH in the mitochondria. Trans-Hexadec-2-Enoyl Coenzyme A Reductase (EC 1.3.1.38), encoded by PECR or MECR. PMID 12654921.
- CoA + octadecenoylcarnitine(5) <-> L-carnitine + oleoyl-CoA in the mitochondria. Transport of Octadecenoyl Coenzyme A into Mitochondrial Matrix (EC 2.3.1.21), encoded by CPT2. PMID 1528846, 1988962.
- CoA + Alpha-Linolenyl Carnitine <-> L-carnitine + linolenoyl-CoA in the mitochondria. Carnitine Transferase, encoded by CPT2.
- CoA + (9Z,12Z,15Z,18Z,21Z)-tetracosapentaenoylcarnitine <-> L-carnitine + (9Z,12Z,15Z,18Z,21Z)-tetracosapentaenoyl-CoA in the mitochondria. Carnitine Transferase, encoded by CPT2.
- CoA + (6Z,9Z,12Z,15Z,18Z)-tetracosapentaenoylcarnitine <-> L-carnitine + (6Z,9Z,12Z,15Z,18Z)-tetracosapentaenoyl-CoA in the mitochondria. Carnitine Transferase, encoded by CPT2.
- CoA + (9Z,12Z,15Z,18Z)-tetracosatetraenoylcarnitine <-> L-carnitine + (9Z,12Z,15Z,18Z)-tetracosatetraenoyl-CoA in the mitochondria. Carnitine Transferase (EC 3.6.1.15), encoded by CPT2.
- L-carnitine [mitochondria] + propanoyl-CoA [cytosol] -> L-carnitine [cytosol] + propanoyl-CoA [mitochondria]. Active Transport, no gene assigned. PMID 12133002, 4475632, 5810070. Closed in the default model.
- L-carnitine + (2E)-hexadecenoyl-CoA -> CoA + hexadecenoylcarnitine(9) in the cytosol. Carnitine O-Palmitoyltransferase (EC 2.3.1.21), encoded by CPT1A or CPT1C or CPT1B. Closed in the default model.
- hexadecenoylcarnitine(9) [cytosol] <-> hexadecenoylcarnitine(9) [mitochondria]. C161 Transport into the Mitochondria (EC 2.3.1.21), encoded by SLC25A20.
- L-carnitine + oleoyl-CoA -> CoA + octadecenoylcarnitine(5) in the cytosol. Transport of Octadecenoyl Coenzyme A into Mitochondrial Matrix (EC 2.3.1.21), encoded by CPT1A or CPT1C or CPT1B. PMID 1988962. Closed in the default model.
- octadecenoylcarnitine(5) [cytosol] <-> octadecenoylcarnitine(5) [mitochondria]. C181 Transport into the Mitochondria (EC 2.3.1.21), encoded by SLC25A20. PMID 14598172.
- CoA + octadecenoylcarnitine(5) -> L-carnitine + oleoyl-CoA in the cytosol. Carnitine Octadecenoyl Transferase, no gene assigned. PMID 21749716. Closed in the default model.
- L-carnitine + linolenoyl-CoA <-> CoA + Alpha-Linolenyl Carnitine in the cytosol. Carnitine O-Palmitoyltransferase (EC 2.3.1.21), encoded by CPT1A or CPT1C or CPT1B.
- Alpha-Linolenyl Carnitine [cytosol] <-> Alpha-Linolenyl Carnitine [mitochondria]. Transport into the Mitochondria (Carnitine), encoded by SLC25A20.
- decanoyl-CoA + L-carnitine <-> CoA + Decanoyl Carnitine in the cytosol. Production of Decanoylcarnitine, encoded by CPT1A or CPT1C or CPT1B. PMID 18767270, 18075239.
- Decanoyl Carnitine [cytosol] -> Decanoyl Carnitine [extracellular]. Transport of Decanoyl Carnitine into Extra Cellular Space, no gene assigned. PMID 19720082. Closed in the default model.
- L-carnitine + Sebacoyl Coenzyme A -> CoA + Sebacoyl Carnitine in the cytosol. Production of Sebacoylcarnitine, encoded by CPT1A or CPT1C or CPT1B. PMID 20173117. Closed in the default model.
- Sebacoyl Carnitine [peroxisome] <-> Sebacoyl Carnitine [cytosol]. Transport of Sebacoyl Carnitine into Cytosol, encoded by SLC25A20. PMID 18264800.
- Sebacoyl Carnitine [cytosol] -> Sebacoyl Carnitine [extracellular]. Transport of Sebacoyl Carnitine into Extra Cellular Space, no gene assigned. PMID 6959231, 3119938. Closed in the default model.
- L-carnitine + (S)-hydroxydecanoyl-CoA <-> CoA + 3-Hydroxydecanoylcarnitine in the cytosol. Production of 3-Ohdecanoylcarnitinec, encoded by CPT1A or CPT1C or CPT1B. PMID 10657396, 15794660.
- 3-Hydroxydecanoylcarnitine [cytosol] -> 3-Hydroxydecanoylcarnitine [extracellular]. Transport of 3-Hydroxydecanoyl Carnitine into Extra Cellular Space, no gene assigned. PMID 19720082. Closed in the default model.
- lauroyl-CoA + L-carnitine -> CoA + Lauroyl Carnitine in the cytosol. Production of Dodecanoylcarnitine, encoded by CPT1A or CPT1C or CPT1B. PMID 12828998, 9498103, 3955080. Closed in the default model.
- Lauroyl Carnitine [cytosol] -> Lauroyl Carnitine [extracellular]. Transport of Lauroyl Carnitine into Extra Cellular Space, no gene assigned. PMID 21463612, 12828998, 9498103, 20026021. Closed in the default model.
- L-carnitine + (S)-3-hydroxydodecanoyl-CoA <-> CoA + 3-Hydroxydodecanoylcarnitine in the cytosol. Production of 3-Ohdodecanoylcarnitinec, encoded by CPT1A or CPT1C or CPT1B. PMID 10657396, 15794660.
- 3-Hydroxydodecanoylcarnitine [cytosol] -> 3-Hydroxydodecanoylcarnitine [extracellular]. Transport of 3-Hydroxydodecanoyl Carnitine into Extra Cellular Space, no gene assigned. PMID 15535801. Closed in the default model.
- L-carnitine + myristoyl-CoA -> CoA + tetradecanoylcarnitine in the cytosol. Production of Myristoylcarnitine, encoded by CPT1A or CPT1C or CPT1B. PMID 19137688, 15653102, 12403251. Closed in the default model.
- L-carnitine + 3-Hydroxy Tetradecenoyl-7 Coenzyme A <-> CoA + 3-Hydroxy Tetradecenoyl-7-Carnitine in the cytosol. Production of 3-Hydroxytetradecenoyl Carnitine, encoded by CPT1A or CPT1C or CPT1B. PMID 21281499.
- 3-Hydroxy Tetradecenoyl-7-Carnitine [cytosol] -> 3-Hydroxy Tetradecenoyl-7-Carnitine [extracellular]. Excretion of 3-Hydroxy Tetradecenoyl-7-Carnitine, no gene assigned. PMID 21281499. Closed in the default model.
- L-carnitine + Tetradecadienoyl Coenzyme A -> CoA + Tetradecadienoyl Carnitine in the cytosol. Production of Tetradecadienoylcarnitine, encoded by CPT1A or CPT1C or CPT1B. PMID 11433098. Closed in the default model.
- Tetradecadienoyl Carnitine [cytosol] -> Tetradecadienoyl Carnitine [extracellular]. Transport of Tetradecadienoyl Carnitine into Extra Cellular Space, no gene assigned. PMID 19720082. Closed in the default model.
- L-carnitine + 3-Hydroxy Trans5,8Tetradecadienoyl Coenzyme A <-> CoA + 3-Hydroxy Trans5,8Tetradecadienoyl Carnitine in the cytosol. Production of 3-Hydroxytetradeca Dienoyl Carnitine, encoded by CPT1A or CPT1C or CPT1B. PMID 21281499.
- 3-Hydroxy Trans5,8Tetradecadienoyl Carnitine [cytosol] -> 3-Hydroxy Trans5,8Tetradecadienoyl Carnitine [extracellular]. Excretion of 3-Hydroxy Trans5,8Tetradecadienoyl Carnitine, no gene assigned. PMID 21281499. Closed in the default model.
- L-carnitine + (S)-3-hydroxytetradecanoyl-CoA <-> CoA + 3-Hydroxy-Tetradecanoyl Carnitine in the cytosol. Production of 3-Hydroxytetradecanoylcarnitine, encoded by CPT1A or CPT1C or CPT1B. PMID 15896654.
- 3-Hydroxy-Tetradecanoyl Carnitine [cytosol] -> 3-Hydroxy-Tetradecanoyl Carnitine [extracellular]. Transport of 3-Hydroxy-Tetradecanoyl Carnitine into Extra Cellular Space, no gene assigned. PMID 20583174. Closed in the default model.
- L-carnitine + 3-Hydroxyhexadecenoyl Coenzyme A <-> CoA + 3-Hydroxyhexadecenoylcarnitine in the cytosol. Production of 3-Hydroxyhexadecenoylcarnitine, encoded by CPT1A or CPT1C or CPT1B. PMID 15794660.
- 3-Hydroxyhexadecenoylcarnitine [cytosol] -> 3-Hydroxyhexadecenoylcarnitine [extracellular]. Transport of 3-Hydroxyhexadecenoyl Carnitine into Extra Cellular Space, no gene assigned. PMID 19720082. Closed in the default model.
- L-carnitine + 3-Hydroxy Trans7,10-Hexadecadienoyl Coenzyme A <-> CoA + 3-Hydroxy Trans7,10-Hexadecadienoyl Carnitine in the cytosol. Production of 3-Hydroxy Hexadecadienoyl Carnitine, encoded by CPT1A or CPT1C or CPT1B. PMID 21281499.
- 3-Hydroxy Trans7,10-Hexadecadienoyl Carnitine [cytosol] -> 3-Hydroxy Trans7,10-Hexadecadienoyl Carnitine [extracellular]. Excretion of 3-Hydroxy Trans7,10-Hexadecadienoyl Carnitine, no gene assigned. PMID 21281499.
- L-carnitine + Hexadecanedioyl Coenzyme A <-> CoA + Hexadecanedioic Acid Mono-L-Carnitine Ester in the cytosol. Production of Hexadecanedioylcarnitine, encoded by CPT1A or CPT1C or CPT1B. PMID 20173117.
- Hexadecanedioic Acid Mono-L-Carnitine Ester [cytosol] -> Hexadecanedioic Acid Mono-L-Carnitine Ester [extracellular]. Transport of Hexadecanedioic Acid Mono-L-Carnitine Ester into Extra Cellular Space, no gene assigned. PMID 2064600. Closed in the default model.
- L-carnitine + 3-Hydroxyhexadecanoyl Coenzyme A <-> CoA + 3-Hydroxyhexadecanoylcarnitine in the cytosol. Production of 3-Hydroxyhexadecanoylcarnitinec, encoded by CPT1A or CPT1C or CPT1B. PMID 15794660.
- 3-Hydroxyhexadecanoylcarnitine [cytosol] -> 3-Hydroxyhexadecanoylcarnitine [extracellular]. Transport of 3-Hydroxyhexadecanoyl Carnitine into Extra Cellular Space, no gene assigned. PMID 19720082. Closed in the default model.
- L-carnitine + 3-Hydroxyoctadecadienoyl Coenzyme A <-> CoA + 3-Hydroxyoctadecadienoylcarnitine in the cytosol. Production of 3-Hydroxyoctadecadienoylcarnitine, encoded by CPT1A or CPT1C or CPT1B. PMID 15794660.
- 3-Hydroxyoctadecadienoylcarnitine [cytosol] -> 3-Hydroxyoctadecadienoylcarnitine [extracellular]. Transport of 3-Hydroxyoctadecadienoyl Carnitine into Extra Cellular Space, no gene assigned. Closed in the default model.
- L-carnitine + (S)-3-Hydroxyoctadecanoyl Coenzyme A <-> CoA + 3-Hydroxyoctadecanoyl Carnitine in the cytosol. Production of 3-Hydroxyoctadecanoylcarnitine, encoded by CPT1A or CPT1C or CPT1B. PMID 7977144.
- 3-Hydroxyoctadecanoyl Carnitine [cytosol] -> 3-Hydroxyoctadecanoyl Carnitine [extracellular]. Transport of 3-Hydroxyoctadecanoyl Carnitine into Extra Cellular Space, no gene assigned. PMID 19720082. Closed in the default model.
- L-carnitine + (R)-3-hydroxybutanoyl-CoA <-> CoA + 3-Hydroxy Butyryl Carnitine in the cytosol. Production of 3-Hydroxybytyryl Carnitinec, encoded by CPT1A or CPT1C or CPT1B. PMID 17442642.
- 3-Hydroxy Butyryl Carnitine [cytosol] -> 3-Hydroxy Butyryl Carnitine [extracellular]. Transport of 3-Hydroxy Butyryl Carnitine into Extra Cellular Space, no gene assigned. PMID 20157782, 17347912, 11489939. Closed in the default model.
- L-carnitine + isovaleryl-CoA <-> CoA + Isovaleryl Carnitine in the cytosol. Production of Isovalerylcarnitine, encoded by CPT1A or CPT1C or CPT1B. PMID 20807522, 20591710.
- Isovaleryl Carnitine [cytosol] -> Isovaleryl Carnitine [extracellular]. Transport of Isovaleryl Carnitine into the Extra Cellular Space, no gene assigned. PMID 19720082. Closed in the default model.
- L-carnitine + tiglyl-CoA <-> CoA + Tiglyl Carnitine in the cytosol. Production of Tiglylcarnitine, encoded by CPT1A or CPT1C or CPT1B. PMID 8930414, 14518824.
- Tiglyl Carnitine [cytosol] -> Tiglyl Carnitine [extracellular]. Transport of Tiglyl Carnitine into the Extra Cellular Fluid, no gene assigned. PMID 20157782. Closed in the default model.
- hexanoyl-CoA + L-carnitine -> CoA + Hexanoyl Carnitine in the cytosol. Production of Hexanoylcarnitine, encoded by CPT1A or CPT1C or CPT1B. PMID 8214594, 8496747, 8491807. Closed in the default model.
- Hexanoyl Carnitine [cytosol] -> Hexanoyl Carnitine [extracellular]. Transport of Hexanoyl Carnitine into the Extra Cellular Fluid, no gene assigned. PMID 19720082. Closed in the default model.
- L-carnitine + Adipoyl Coenzyme A -> CoA + Adipoyl Carnitine in the cytosol. Production of Adipoylcarnitine, encoded by CPT1A or CPT1C or CPT1B. Closed in the default model.
- Adipoyl Carnitine [peroxisome] <-> Adipoyl Carnitine [cytosol]. Transport of Adipoyl Carnitine into Cytosol, encoded by SLC25A20. PMID 18264800.
- Adipoyl Carnitine [cytosol] -> Adipoyl Carnitine [extracellular]. Transport of Adipoyl Carnitine into the Extra Cellular Fluid, no gene assigned. PMID 19720082. Closed in the default model.
- L-carnitine + Suberyl Coenzyme A -> CoA + Suberyl Carnitine in the cytosol. Production of Suberylcarnitine, encoded by CPT1A or CPT1C or CPT1B. Closed in the default model.
- Suberyl Carnitine [cytosol] -> Suberyl Carnitine [extracellular]. Transport of Suberyl Carnitine into the Extra Cellular Space, no gene assigned. PMID 6959231. Closed in the default model.
- Suberyl Carnitine [peroxisome] <-> Suberyl Carnitine [cytosol]. Transport of Suberyl Carnitine into Cytosol, encoded by SLC25A20. PMID 18264800.
- L-carnitine + Dodecanedioyl Coenzyme A -> CoA + Dodecanedioyl Carnitine in the cytosol. Formation of Dodecanedioyl Carnitine, encoded by CPT1A or CPT1C or CPT1B. PMID 16146704. Closed in the default model.
- Dodecanedioyl Carnitine [cytosol] -> Dodecanedioyl Carnitine [extracellular]. Excretion of Dodecanedioyl Carnitine, no gene assigned. PMID 16146704. Closed in the default model.
- Dodecanedioyl Carnitine [peroxisome] <-> Dodecanedioyl Carnitine [cytosol]. Transport of Dodecanedioyl Carnitine into Cytosol, encoded by SLC25A20. PMID 18264800.
- L-carnitine + malonyl-CoA -> CoA + Malonyl Carnitine in the cytosol. Malonylcoa->Malonylcarnitine, encoded by CPT1A or CPT1C or CPT1B. PMID 12651823, 18192268. Closed in the default model.
- Malonyl Carnitine [cytosol] -> Malonyl Carnitine [extracellular]. Transport of Malonyl Carnitine into Extra Cellular Space, no gene assigned. PMID 19720082. Closed in the default model.
- L-carnitine + succinyl-CoA <-> CoA + Succinyl Carnitine in the cytosol. Succ->C4Dcc, encoded by CPT1A or CPT1C or CPT1B. PMID 15060085.
- Succinyl Carnitine [peroxisome] <-> Succinyl Carnitine [cytosol]. Transport of Succinyl Carnitine into Cytosol, encoded by SLC25A20. PMID 18264800.
- Succinyl Carnitine [cytosol] -> Succinyl Carnitine [extracellular]. Transport of Succinyl Carnitine into the Extra Cellular Space, no gene assigned. PMID 9266369. Closed in the default model.
- H+ + L-carnitine + glutaryl-CoA <-> CoA + Glutaryl Carnitine in the cytosol. Production of Glutaryl Carnitine, encoded by CPT1A or CPT1C or CPT1B. PMID 16602100.
- Glutaryl Carnitine [cytosol] -> Glutaryl Carnitine [extracellular]. Transport of Glutaryl Carnitine into the Extra Cellular Fluid, no gene assigned. PMID 19720082. Closed in the default model.
- L-carnitine + 3-Hydroxyisovaleryl Coenzyme A <-> CoA + 3-Hydroxy-Isovaleryl Carnitine in the cytosol. (3-Hydroxyisovalerylcoa->3-Hydroxyisovalerylcarnitine), encoded by CPT1A or CPT1C or CPT1B. PMID 8582058.
- 3-Hydroxy-Isovaleryl Carnitine [cytosol] -> 3-Hydroxy-Isovaleryl Carnitine [extracellular]. Transport of 3-Hydroxy-Isovaleryl Carnitine into Extra Cellular Space, no gene assigned. PMID 19720082. Closed in the default model.
- L-carnitine + 11-Octadecenoyl Coenzyme A <-> CoA + 11-Octadecenoyl Carnitine in the cytosol. Transport of 11-Octadecenoyl Carnitine into the Mitochondrial Matrix, encoded by CPT1A or CPT1C or CPT1B.
- 11-Octadecenoyl Carnitine [cytosol] <-> 11-Octadecenoyl Carnitine [mitochondria]. Transport of 11-Octadecenoyl Carnitine into the Mitochondrial Matrix, encoded by SLC25A20.
- CoA + 11-Octadecenoyl Carnitine <-> L-carnitine + 11-Octadecenoyl Coenzyme A in the mitochondria. Transport of 11-Octadecenoyl Carnitine into the Mitochondrial Matrix, encoded by CPT2.
- 5 CoA + 4 FAD + 5 H2O + 5 NAD+ + 11-Octadecenoyl Coenzyme A -> 5 acetyl-CoA + 4 FADH2 + 5 H+ + 5 NADH + octanoyl-CoA in the mitochondria. Beta Oxidation Fatty Acid (EC 4.2.1.74), encoded by ACADM or ACADS.
- CoA + FAD + H2O + NAD+ + 11-Octadecenoyl Coenzyme A -> acetyl-CoA + FADH2 + H+ + NADH + palmitoleoyl-CoA in the mitochondria. Fatty Acid Beta Oxidation (C18:1->C16:1), Mitochondrial, encoded by ACADVL and HADHA and HADHB. PMID 20195903, 20490924, 17143551.
- 4 CoA + 3 FAD + 4 H2O + 4 NAD+ + palmitoleoyl-CoA -> 4 acetyl-CoA + 3 FADH2 + 4 H+ + 4 NADH + octanoyl-CoA in the mitochondria. Beta Oxidation Fatty Acid (EC 4.2.1.74), encoded by ACADM or ACADS.
- CoA + FAD + H2O + NAD+ + palmitoleoyl-CoA -> acetyl-CoA + FADH2 + H+ + NADH + 7-Tetradecenoyl Coenzyme A in the mitochondria. Fatty Acid Beta Oxidation (C16:1->C14:1), Mitochondrial, encoded by ACADVL and HADHA and HADHB. PMID 20195903, 20490924, 17143551.
- CoA + FAD + H2O + NAD+ + 7-Tetradecenoyl Coenzyme A -> acetyl-CoA + FADH2 + H+ + NADH + 5-Dodecenoyl Coenzyme A in the mitochondria. Fatty Acid Beta Oxidation (C14:1->C12:1), Mitochondrial, encoded by ACADVL and HADHA and HADHB. PMID 20195903, 20490924, 17143551.
- CoA + FAD + H2O + NAD+ + 5-Dodecenoyl Coenzyme A -> acetyl-CoA + FADH2 + H+ + NADH + trans-3-decenoyl-CoA in the mitochondria. Fatty Acid Beta Oxidation (C12:1->C10:1), Mitochondrial, encoded by ACADM and ECHS1 and HADH and ACAA2. PMID 20195903, 20490924, 17143551.
- FAD + H2O + 7-Tetradecenoyl Coenzyme A -> FADH2 + 3-Hydroxy Tetradecenoyl-7 Coenzyme A in the mitochondria. Fatty Acid Beta Oxidation (C14:1->C14:1Oh), Mitochondrial, encoded by ACADVL and HADHA. PMID 21281499.
- 3-Hydroxy Tetradecenoyl-7 Coenzyme A [mitochondria] <-> 3-Hydroxy Tetradecenoyl-7 Coenzyme A [cytosol]. Transport of 3-Hydroxytetradecenoyl Coenzyme A from Mitochondria into Cytosol, encoded by DBI. PMID 20511713, 11859412, 16908521, 8001684.
- FAD + H2O + palmitoleoyl-CoA -> FADH2 + 3-Hydroxyhexadecenoyl Coenzyme A in the mitochondria. Production of 3-Hydroxyhexadecenoylcoa, encoded by ACADVL and HADHA. PMID 9510849, 10657369.
- 3-Hydroxyhexadecenoyl Coenzyme A [mitochondria] <-> 3-Hydroxyhexadecenoyl Coenzyme A [cytosol]. Transport of 3-Hydroxyhexadecenoylcoa from Mitochondria into the Cytosol, encoded by DBI. PMID 20511713, 11859412, 16908521, 8001684.
- 5 CoA + 2 FAD + 5 H2O + linolenoyl-CoA + 5 NAD+ -> 5 acetyl-CoA + 2 FADH2 + 5 H+ + 5 NADH + octanoyl-CoA in the mitochondria. Beta Oxidation of Fatty Acid (EC 4.2.1.74), encoded by ACADM or ACADS.
- CoA + FAD + H2O + linolenoyl-CoA + NAD+ -> acetyl-CoA + FADH2 + H+ + NADH + 7,10,13-Hexadecatrienoyl Coenzyme A in the mitochondria. Fatty Acid Beta Oxidation (C18:3->C16:3), Mitochondrial, encoded by ACADVL and HADHA and HADHB. PMID 20195903, 20490924, 17143551.
- CoA + FAD + H2O + NAD+ + 7,10,13-Hexadecatrienoyl Coenzyme A -> acetyl-CoA + FADH2 + H+ + NADH + 5,8,11-Tetradecatrienoyl Coenzyme A in the mitochondria. Fatty Acid Beta Oxidation (C16:3->C14:3), Mitochondrial, encoded by ACADVL and HADHA and HADHB. PMID 20195903, 20490924, 17143551.
- CoA + FAD + H2O + NAD+ + 5,8,11-Tetradecatrienoyl Coenzyme A -> acetyl-CoA + FADH2 + H+ + NADH + 3,6,9-Dodecatrienoyl Coenzyme A in the mitochondria. Fatty Acid Beta Oxidation (C14:3->C12:3), Mitochondrial, encoded by ACADVL and HADHA and HADHB. PMID 20195903, 20490924, 17143551.
- 3,6,9-Dodecatrienoyl Coenzyme A -> 2,6,9-Dodecatrienoyl Coenzyme A in the mitochondria. Isomerization (C12:3), Mitochondrial, encoded by ECI1. PMID 15351645.
- CoA + H2O + NAD+ + 2,6,9-Dodecatrienoyl Coenzyme A -> acetyl-CoA + H+ + NADH + 4,7-Decadienoyl Coenzyme A in the mitochondria. Fatty Acid Beta Oxidation (C12:3->C10:2), Mitochondrial, encoded by ECHS1 and HADH and ACAA2. PMID 20195903, 20490924, 17143551.
- FAD + 4,7-Decadienoyl Coenzyme A -> FADH2 + 2,4,7-Decatrienoyl Coenzyme A in the mitochondria. Fatty Acid Beta Oxidation (C10:2->C10:3), Mitochondrial, encoded by ACADM. PMID 15337167.
- H+ + NADPH + 2,4,7-Decatrienoyl Coenzyme A -> NADP+ + 3,7-Decadienoyl Coenzyme A in the mitochondria. Fatty Acid Beta Oxidation (C10:3->C10:2), Mitochondrial, encoded by DECR1. PMID 7818482.
- 3,7-Decadienoyl Coenzyme A -> 2,7-Decadienoyl Coenzyme A in the mitochondria. Isomerization (C10:2), Mitochondrial, encoded by ECI1. PMID 15351645.
- CoA + H2O + NAD+ + 2,7-Decadienoyl Coenzyme A -> acetyl-CoA + H+ + NADH + 5-Octenoyl Coenzyme A in the mitochondria. Fatty Acid Beta Oxidation (C10:2->C8:1), Mitochondrial, encoded by ECHS1 and HADH and ACAA2. PMID 20195903, 20490924, 17143551.
- CoA + FAD + H2O + NAD+ + 5-Octenoyl Coenzyme A -> acetyl-CoA + FADH2 + H+ + NADH + 3-Hexenoyl Coenzyme A in the mitochondria. Fatty Acid Beta Oxidation (C8:1->C6:1), Mitochondrial, encoded by ACADM and ECHS1 and HADH and ACAA2. PMID 20195903, 20490924, 17143551.
- 3-Hexenoyl Coenzyme A -> (2E)-hexenoyl-CoA in the mitochondria. Isomerization (C6:1), Mitochondrial, encoded by ECI1. PMID 15351645.
- H2O + 7,10,13-Hexadecatrienoyl Coenzyme A -> CoA + H+ + (Z,Z,Z)-7,10,13-Hexadecatrienoic Acid in the mitochondria. Hydrolysis of 7, 10, 13-Hexadecatrienoylcoa to 7, 10, 13-Hexadecatrienoic Acid (EC 3.1.2.2), encoded by ACOT7 or ACOT8 or ACOT13 or ACOT2. PMID 11755680. Closed in the default model.
- 5 CoA + 4 FAD + 5 H2O + 5 NAD+ + oleoyl-CoA -> 5 acetyl-CoA + 4 FADH2 + 5 H+ + 5 NADH + octanoyl-CoA in the mitochondria. Beta Oxidation Fatty Acid (EC 4.2.1.74), encoded by ACADM or ACADS.
- ATP + CoA + Phytanate <-> AMP + phytanoyl-CoA + PPi in the cytosol. Fatty-Acid- Coenzyme A Ligase (EC 6.2.1.3), encoded by SLC27A2.
- ATP + CoA + butyrate -> AMP + butyryl-CoA + PPi in the mitochondria. Fatty-Acid- Coenzyme A Ligase (Butanoate), Mitochondrial (EC 6.2.1.2), encoded by ACSM1. PMID 11470804, 3297476.
- 7 CoA + 7 FAD + 7 H2O + heptadecanoyl-CoA + 7 NAD+ -> 7 acetyl-CoA + 7 FADH2 + 7 H+ + 7 NADH + propanoyl-CoA in the mitochondria. Beta Oxidation of Long Chain Fatty Acid (Odd Chain) (EC 1.3.99.3), encoded by ACADM. PMID 2565344.
- 5 CoA + 3 FAD + 5 H2O + linoleoyl-CoA + 5 NAD+ -> 5 acetyl-CoA + 3 FADH2 + 5 H+ + 5 NADH + octanoyl-CoA in the mitochondria. Beta Oxidation of Fatty Acid (EC 4.2.1.74), encoded by ACADM or ACADS.
- (6Z,9Z)-octadecadienoyl-CoA + 5 CoA + 3 FAD + 5 H2O + 5 NAD+ -> 5 acetyl-CoA + 3 FADH2 + 5 H+ + 5 NADH + octanoyl-CoA in the mitochondria. Beta Oxidation of Fatty Acid (EC 4.2.1.74), encoded by ACADM or ACADS.
- CoA + eicosanoyl-CoA + FAD + H2O + NAD+ -> acetyl-CoA + FADH2 + H+ + NADH + stearoyl-CoA in the mitochondria. Beta Oxidation of Long Chain Fatty Acid (EC 4.2.1.74), encoded by ACADM or ACADS.
- CoA + FAD + H2O + NAD+ + stearoyl-CoA -> acetyl-CoA + FADH2 + H+ + NADH + palmitoyl-CoA in the mitochondria. Beta Oxidation of Long Chain Fatty Acid (EC 1.3.99.3), encoded by ACADM or ACADS. PMID 2565344, 3035565.
- 7 CoA + 7 FAD + 7 H2O + 7 NAD+ + palmitoyl-CoA -> 8 acetyl-CoA + 7 FADH2 + 7 H+ + 7 NADH in the mitochondria. Beta Oxidation of Long Chain Fatty Acid (EC 1.3.99.3), encoded by ACADM or ACADS. PMID 2565344, 3035565.
- 4 CoA + 4 FAD + 4 H2O + 4 NAD+ + palmitoyl-CoA -> 4 acetyl-CoA + 4 FADH2 + 4 H+ + 4 NADH + octanoyl-CoA in the mitochondria. Beta Oxidation of Long Chain Fatty Acid (EC 4.2.1.74), encoded by ACADM or ACADS.
- palmitoyl-CoA + ubiquinone -> (2E)-hexadecenoyl-CoA + ubiquinol in the mitochondria. Palmitoyl Coenzyme A:Oxygen 2-Oxidoreductase (EC 1.3.99.3), encoded by ACADVL or ACOX3 or ACADL or ACADM or ACOX1. PMID 17603022, 1774065, 3597357, 6240978, 7876265.
- CoA + FAD + H2O + NAD+ + palmitoyl-CoA -> acetyl-CoA + FADH2 + H+ + myristoyl-CoA + NADH in the mitochondria. Fatty Acid Beta Oxidation (C16->C14), Mitochondrial, encoded by ACADVL and HADHA and HADHB. PMID 20195903, 20490924, 17143551.
- 6 CoA + 6 FAD + 6 H2O + myristoyl-CoA + 6 NAD+ -> 7 acetyl-CoA + 6 FADH2 + 6 H+ + 6 NADH in the mitochondria. Beta Oxidation of Long Chain Fatty Acid (EC 1.3.99.3), encoded by ACADM or ACADS. PMID 2565344.
- myristoyl-CoA + NADP+ -> (2E)-tetradecenoyl-CoA + H+ + NADPH in the mitochondria. Trans-Tetradec-2-Enoyl Coenzyme A Reductase (EC 1.3.1.38), encoded by PECR or MECR. PMID 12654921. Closed in the default model.
- myristoyl-CoA + ubiquinone -> (2E)-tetradecenoyl-CoA + ubiquinol in the mitochondria. Acyl-CoA Oxidase (EC 1.3.3.6), encoded by ACOX3 or ACOX1. PMID 17603022, 1774065, 3597357, 6240978, 7876265.
- CoA + FAD + H2O + myristoyl-CoA + NAD+ -> acetyl-CoA + FADH2 + H+ + lauroyl-CoA + NADH in the mitochondria. Fatty Acid Beta Oxidation (C14->C12), Mitochondrial, encoded by ACADVL and HADHA and HADHB. PMID 20195903, 20490924, 17143551.
- lauroyl-CoA + NADP+ <-> (2E)-dodecenoyl-CoA + H+ + NADPH in the mitochondria. Trans-Dodec-2-Enoyl Coenzyme A Reductase (EC 1.3.1.38), encoded by PECR or MECR. PMID 12654921.
- lauroyl-CoA + ubiquinone -> (2E)-dodecenoyl-CoA + ubiquinol in the mitochondria. Acyl-CoA Oxidase (EC 1.3.3.6), encoded by ACOX3 or ACOX1. PMID 17603022, 1774065, 3597357, 6240978, 7876265.
- CoA + FAD + H2O + lauroyl-CoA + NAD+ -> acetyl-CoA + decanoyl-CoA + FADH2 + H+ + NADH in the mitochondria. Fatty Acid Beta Oxidation (C12->C10), Mitochondrial, encoded by ACADM and ECHS1 and HADH and ACAA2. PMID 20195903, 20490924, 17143551.
- decanoyl-CoA + NADP+ -> (2E)-decenoyl-CoA + H+ + NADPH in the mitochondria. Trans-Dec-2-Enoyl Coenzyme A Reductase (EC 1.3.1.38), encoded by PECR or MECR. PMID 12654921. Closed in the default model.
- (2E)-decenoyl-CoA + CoA + H2O + NAD+ -> acetyl-CoA + H+ + NADH + octanoyl-CoA in the mitochondria. Fatty Acid Beta Oxidation (C10:1->C8), Mitochondrial, encoded by ECHS1 and HADH and ACAA2. PMID 20195903, 20490924, 17143551.
- decanoyl-CoA + ubiquinone -> (2E)-decenoyl-CoA + ubiquinol in the mitochondria. Acyl-CoA Oxidase (EC 1.3.3.6), encoded by ACOX3 or ACOX1. PMID 17603022, 1774065, 3597357, 6240978, 7876265.
- decanoyl-CoA + FAD + H2O -> (S)-hydroxydecanoyl-CoA + FADH2 in the mitochondria. Fatty Acid Beta Oxidation (C10->Ohc10), Mitochondrial, encoded by ACADM and ECHS1. PMID 1730577, 1912723, 7318031.
- (S)-hydroxydecanoyl-CoA [mitochondria] <-> (S)-hydroxydecanoyl-CoA [cytosol]. Transport of (S)-3-Hydroxydecanoyl Coenzyme A from Mitochondria into the Cytosol, encoded by DBI. PMID 20511713, 11859412, 16908521, 8001684.
- CoA + decanoyl-CoA + FAD + H2O + NAD+ -> acetyl-CoA + FADH2 + H+ + NADH + octanoyl-CoA in the mitochondria. Fatty Acid Beta Oxidation (C10->C8), Mitochondrial, encoded by ACADM and ECHS1 and HADH and ACAA2. PMID 20195903, 20490924, 17143551.
- FAD + H2O + lauroyl-CoA -> (S)-3-hydroxydodecanoyl-CoA + FADH2 in the mitochondria. Fatty Acid Beta Oxidation (C12->Ohc12), Mitochondrial, encoded by ACADM and ECHS1. PMID 1730577.
- (S)-3-hydroxydodecanoyl-CoA [mitochondria] <-> (S)-3-hydroxydodecanoyl-CoA [cytosol]. Transport of (S)-3-Hydroxydodecanoyl Coenzyme A from Mitochondria into the Cytosol, encoded by DBI. PMID 20511713, 11859412, 16908521, 8001684.
- FAD + H2O + myristoyl-CoA -> (S)-3-hydroxytetradecanoyl-CoA + FADH2 in the mitochondria. Fatty Acid Beta Oxidation (C14->C14Oh), Mitochondrial, encoded by ACADVL and HADHA. PMID 11427448.

Subsystem: Fatty acid oxidation